De Novo Triacylglycerol Biosynthesis TG(a-25:0/17:0/a-13:0) (SMP0038922, PW039826)

Organism: Homo sapiens
Category: Metabolic

Summary:
A triglyceride (TG, triacylglycerol, TAG, or triacylglyceride) is an ester derived from glycerol and three fatty acids. Triglycerides are the main constituents of body fat in humans and other animals, as well as vegetable fat. They are also present in the blood to enable the bidirectional transference of adipose fat and blood glucose from the liver, and are a major component of human skin oils. (Wikipedia) De novo biosynthesis of triglycerides is also known as the phosphatidic acid pathway, and it is mainly associated with the liver and adipose tissue. All membrane-localized enzymes are coloured dark green in the image. First, dihydroxyacetone phosphate (or glycerone phosphate) from glycolysis is used by the cytosolic enzyme glycerol-3-phosphate dehydrogenase [NAD(+)] to synthesize sn-glycerol 3-phosphate. Second, the mitochondrial outer membrane enzyme glycerol-3-phosphate acyltransferase esterifies an acyl-group to the sn-1 position of sn-glycerol 3-phosphate to form 1-acyl-sn-glycerol 3-phosphate (lysophosphatidic acid or LPA). The next three steps are localized to the endoplasmic reticulum membrane. The enzyme 1-acyl-sn-glycerol-3-phosphate acyltransferase converts LPA into phosphatidic acid (1,2-diacyl-sn-glycerol 3-phosphate) by esterifying an acyl-group to the sn-2 position of the glycerol backbone. Next, magnesium-dependent phosphatidate phosphatase catalyzes the conversion of phosphatidic acid into diacylglycerol. Last, the enzyme diacylglycerol O-acyltransferase synthesizes triacylglycerol from diacylglycerol and a fatty acyl-CoA.

Proteins:
Glycerol-3-phosphate acyltransferase 1, mitochondrial (GPAM, Q9HCL2); Glycerol-3-phosphate dehydrogenase [NAD(+)], cytoplasmic (GPD1, P21695); 1-acyl-sn-glycerol-3-phosphate acyltransferase alpha (AGPAT1, Q99943); Diacylglycerol O-acyltransferase 1 (DGAT1, O75907); Phosphatidate phosphatase LPIN1 (LPIN1, Q14693)

Metabolites:
Anteisopentacosanoyl-CoA; Anteisotridecanoyl-CoA; Coenzyme A; DG(a-25:0/17:0/0:0); Dihydroxyacetone phosphate; Glycerol 3-phosphate; Heptadecanoyl-CoA; Hydrogen Ion; LPA(a-25:0/0:0); NAD; NADH; PA(a-25:0/17:0); Phosphate; TG(a-25:0/17:0/a-13:0); Water

Reactions:
1. NADH + Dihydroxyacetone phosphate + Hydrogen Ion => NAD + Glycerol 3-phosphate; catalysed by Glycerol-3-phosphate dehydrogenase [NAD(+)], cytoplasmic (GPD1)
2. Anteisopentacosanoyl-CoA + Glycerol 3-phosphate => Coenzyme A + LPA(a-25:0/0:0); catalysed by Glycerol-3-phosphate acyltransferase 1, mitochondrial (GPAM)
3. LPA(a-25:0/0:0) + Heptadecanoyl-CoA => Coenzyme A + PA(a-25:0/17:0); catalysed by 1-acyl-sn-glycerol-3-phosphate acyltransferase alpha (AGPAT1)
4. Water + PA(a-25:0/17:0) => DG(a-25:0/17:0/0:0) + Phosphate; catalysed by Phosphatidate phosphatase LPIN1 (LPIN1)
5. DG(a-25:0/17:0/0:0) + Anteisotridecanoyl-CoA => Coenzyme A + TG(a-25:0/17:0/a-13:0); catalysed by Diacylglycerol O-acyltransferase 1 (DGAT1)

Linked pathways:
Glycolysis via Dihydroxyacetone phosphate

References:
PMID 18238778, PMID 21873652, PMID 16214399, PMID 8944226, PMID 24549054, PMID 7772607, PMID 14702039, PMID 17974005